Skeletal Muscle ['T3(81374)'] (ACabbia/tissueModels-distance): Purine catabolism
Organism: an organism or community that the file does not name
6 reactions and 12 genes.
The model file names no subsystems; reactions are grouped by the subsystem or pathway that their identifiers have in BiGG, VMH, KEGG or MetaCyc, so a group may be only a fragment of its pathway.

1. Pyrophosphate phosphohydrolase EC:3.6.1.1
   water + diphosphate(3-) -> proton + 2 hydrogenphosphate  (peroxisome)
   Genes: HGNC:28883 or HGNC:30042 or HGNC:9226

2. Adenosine 5-monophosphate phosphohydrolase Purine metabolism EC:3.1.3.5
   AMP(2-) + water -> adenosine + hydrogenphosphate  (mitochondrion)
   Genes: HGNC:15769 or HGNC:17144 or HGNC:17818 or HGNC:17820 or HGNC:17819 or HGNC:38831 or HGNC:8021 or HGNC:8022

3. AMP:pyrophosphate phosphoribosyltransferase Purine metabolism EC:2.4.2.7, EC 2.4.2.8
   AMP(2-) + diphosphate(3-) <-> adenine + 5-O-phosphonato-alpha-D-ribofuranosyl diphosphate(5-)  (extracellular space)
   Genes: HGNC:626

4. Mitochondrial Carrier (MC) TCDB:2.A.29.20.1
   AMP(2-) [peroxisome] + ATP(4-) [cytoplasm] <-> AMP(2-) [cytoplasm] + ATP(4-) [peroxisome]

5. Utilized transport, EC 2.7.4.6
   ADP(3-) [cytoplasm] + ATP(4-) [peroxisome] <-> ADP(3-) [peroxisome] + ATP(4-) [cytoplasm]

6. Facilitated diffusion
   ATP(4-) [cytoplasm] + hydrogenphosphate [mitochondrion] -> ATP(4-) [mitochondrion] + hydrogenphosphate [cytoplasm]

Genes: HGNC:28883, HGNC:30042, HGNC:9226, HGNC:15769, HGNC:17144, HGNC:17818, HGNC:17820, HGNC:17819, HGNC:38831, HGNC:8021, HGNC:8022, HGNC:626